One subsystem of Lactobacillus sp. UMNPBX6 (Tjmoutinho/Lactobacillus), a genome-scale metabolic model of Lactobacillus sp. UMNPBX6: 13 reactions and 10 genes.
The model file names no subsystems; reactions are grouped by the subsystem or pathway that their identifiers have in BiGG, VMH, KEGG or MetaCyc, so a group may be only a fragment of its pathway.

1. CDP-3,6-dideoxy-D-glucose 2-epimerase, EC 5.1.3.10
   CDPparatose <=> CDPtyvelose  (cytosol)
   Genes: 2042041_._3_._peg_._793

2. N-Acetyl-D-glucosamine-6-phosphate amidohydrolase, EC 3.5.1.25
   H2O + N-Acetyl-D-glucosamine 6-phosphate <=> Acetate + D-Glucosamine phosphate  (cytosol)
   Genes: 2042041_._3_._peg_._1005

3. D-glucosamine-6-phosphate aminohydrolase (ketol isomerizing), EC 3.5.99.6
   H2O + D-Glucosamine phosphate => NH3 + D-fructose-6-phosphate  (cytosol)
   Genes: 2042041_._3_._peg_._1772

4. D-Glucosamine 1-phosphate 1,6-phosphomutase, EC 5.4.2.10
   D-Glucosamine1-phosphate <=> D-Glucosamine phosphate  (cytosol)
   Genes: 2042041_._3_._peg_._52

5. UTP:alpha-D-xylose-1-phosphate uridylyltransferase, EC 2.7.7.11
   UTP + alpha-D-Xylose 1-phosphate <=> PPi + H+ + UDP-xylose  (cytosol)
   Genes: 2042041_._3_._peg_._1794

6. UDP-N-acetylmuramate:NADP+ oxidoreductase, EC 1.1.1.158, 1.3.1.98
   NADP + UDP-MurNAc <=> NADPH + H+ + UDP-N-acetylglucosamine enolpyruvate  (cytosol)
   Genes: 2042041_._3_._peg_._59

7. Phosphoenolpyruvate:UDP-N-acetyl-D-glucosamine 1-carboxyvinyl-transferase, EC 2.5.1.7
   UDP-N-acetylglucosamine + Phosphoenolpyruvate <=> Phosphate + UDP-N-acetylglucosamine enolpyruvate  (cytosol)
   Genes: 2042041_._3_._peg_._1912

8. Acetyl-CoA:D-glucosamine-1-phosphate N-acetyltransferase, EC 2.3.1.157
   Acetyl-CoA + D-Glucosamine1-phosphate => CoA + H+ + N-Acetyl-D-glucosamine1-phosphate  (cytosol)
   Genes: 2042041_._3_._peg_._622 and 2042041_._3_._peg_._622

9. UTP:N-acetyl-alpha-D-glucosamine-1-phosphate uridylyltransferase, EC 2.7.7.23
   UTP + N-Acetyl-D-glucosamine1-phosphate <=> PPi + UDP-N-acetylglucosamine  (cytosol)
   Genes: 2042041_._3_._peg_._622 and 2042041_._3_._peg_._622

10. UDP-N-acetyl-D-glucosamine 2-epimerase, EC 3.2.1.183, 5.1.3.14
   H2O + UDP-N-acetylglucosamine => UDP + N-Acetyl-D-mannosamine  (cytosol)
   Genes: 2042041_._3_._peg_._793

11. UDP-N-acetyl-D-glucosamine 4-epimerase, EC 5.1.3.2, 5.1.3.7
   UDP-N-acetylglucosamine <=> UDP-N-acetyl-D-galactosamine  (cytosol)
   Genes: 2042041_._3_._peg_._1275

12. UDP-N-acetyl-D-glucosamine 2-epimerase, EC 5.1.3.14
   UDP-N-acetylglucosamine <=> UDP-N-acetyl-D-mannosamine  (cytosol)
   Genes: 2042041_._3_._peg_._793

13. ATP:D-galacturonate 1-phosphotransferase, EC 2.7.1.44
   ATP + D-Galacturonate <=> ADP + H+ + D-Galacturonate 1-phosphate  (cytosol)
   Genes: 2042041_._3_._peg_._1084

Subsystem: Amino sugar and nucleotide sugar metabolism